# Cardiolipin Biosynthesis CL(22:6(4Z,7Z,10Z,13Z,16Z,19Z)/18:1(9Z)/18:0/18:0) (SMP0323121)

Organism: Mus musculus
Category: Metabolite Pathway / Metabolic

## Description
Cardiolipin (CL) is an important component of the inner mitochondrial membrane where it constitutes about 20% of the total lipid composition. It is essential for the optimal function of numerous enzymes that are involved in mitochondrial energy metabolism (Wikipedia). Cardiolipin biosynthesis occurs mainly in the mitochondria, but there also exists an alternative synthesis route for CDP-diacylglycerol that takes place in the endoplasmic reticulum. This second route may supplement this pathway. All membrane-localized enzymes are coloured dark green in the image. First, dihydroxyacetone phosphate (or glycerone phosphate) from glycolysis is used by the cytosolic enzyme glycerol-3-phosphate dehydrogenase [NAD(+)] to synthesize sn-glycerol 3-phosphate. Second, the mitochondrial outer membrane enzyme glycerol-3-phosphate acyltransferase esterifies an acyl-group to the sn-1 position of sn-glycerol 3-phosphate to form 1-acyl-sn-glycerol 3-phosphate (lysophosphatidic acid or LPA). Third, the enzyme 1-acyl-sn-glycerol-3-phosphate acyltransferase converts LPA into phosphatidic acid (PA or 1,2-diacyl-sn-glycerol 3-phosphate) by esterifying an acyl-group to the sn-2 position of the glycerol backbone. PA is then transferred to the inner mitochondrial membrane to continue cardiolipin synthesis. Fourth, magnesium-dependent phosphatidate cytidylyltransferase catalyzes the conversion of PA into CDP-diacylglycerol. Fifth, CDP-diacylglycerol--glycerol-3-phosphate 3-phosphatidyltransferase synthesizes phosphatidylglycerophosphate (PGP). Sixth, phosphatidylglycerophosphatase and protein-tyrosine phosphatase dephosphorylates PGP to form phosphatidylglycerol (PG). Last, cardiolipin synthase catalyzes the synthesis of cardiolipin by transferring a phosphatidyl group from a second CDP-diacylglycerol to PG. It requires a divalent metal cation cofactor.

## Reactions among these elements
1. Dihydroxyacetone phosphate + NADH => Glycerol 3-phosphate + NAD; catalysed by Glycerol-3-phosphate dehydrogenase [NAD(+)], cytoplasmic (Gpd1)
2. Docosahexaenoyl-CoA + Glycerol 3-phosphate => Coenzyme A + LysoPA(22:6(4Z,7Z,10Z,13Z,16Z,19Z)/0:0); catalysed by Glycerol-3-phosphate acyltransferase (Gpam)
3. LysoPA(22:6(4Z,7Z,10Z,13Z,16Z,19Z)/0:0) + Oleoyl-CoA => PA(22:6(4Z,7Z,10Z,13Z,16Z,19Z)/18:1(9Z)) + Coenzyme A; catalysed by 1-Acyl-sn-glycerol-3-phosphate acyltransferase epsilon (Agpat5)
4. Cytidine triphosphate + PA(22:6(4Z,7Z,10Z,13Z,16Z,19Z)/18:1(9Z)) => Pyrophosphate + CDP-DG(22:6(4Z,7Z,10Z,13Z,16Z,19Z)/18:1(9Z)); catalysed by Phosphatidate cytidylyltransferase 2 (Cds2)
5. CDP-DG(22:6(4Z,7Z,10Z,13Z,16Z,19Z)/18:1(9Z)) + Glycerol 3-phosphate => PGP(22:6(4Z,7Z,10Z,13Z,16Z,19Z)/18:1(9Z)) + Cytidine monophosphate; catalysed by CDP-diacylglycerol--glycerol-3-phosphate 3-phosphatidyltransferase, mitochondrial (Pgs1)

## Proteins
Glycerol-3-phosphate dehydrogenase [NAD(+)], cytoplasmic (Gpd1, P13707); Glycerol-3-phosphate dehydrogenase [NAD(+)], cytoplasmic (Gpd1, Q5DTS5); 1-Acyl-sn-glycerol-3-phosphate acyltransferase epsilon (Agpat5, Q9D1E8); 1-acyl-sn-glycerol-3-phosphate acyltransferase epsilon (Agpat5, Q8CGN6); Phosphatidate cytidylyltransferase 2 (Cds2, Q99L43); Phosphatidate cytidylyltransferase 2 (Cds2, Q6NSU1); CDP-diacylglycerol--glycerol-3-phosphate 3-phosphatidyltransferase, mitochondrial (Pgs1, Q8BHF7); CDP-diacylglycerol--glycerol-3-phosphate 3-phosphatidyltransferase, mitochondrial (Pgs1, Q8R4R7); Phosphatidylglycerophosphatase and protein-tyrosine phosphatase 1 (Ptpmt1, Q66GT5); Phosphatidylglycerophosphatase and protein-tyrosine phosphatase 1 (Ptpmt1, Q9D622); Glycerol-3-phosphate acyltransferase; Cardiolipin synthase

## Genes in the diagram
Gpam, Crls1

## Metabolites
CDP-DG(18:0/18:0); CDP-DG(22:6(4Z,7Z,10Z,13Z,16Z,19Z)/18:1(9Z)); Coenzyme A; Cytidine monophosphate; Cytidine triphosphate; Dihydroxyacetone phosphate; Docosahexaenoyl-CoA; Glycerol 3-phosphate; Hydrogen Ion; LysoPA(22:6(4Z,7Z,10Z,13Z,16Z,19Z)/0:0); NAD; NADH; Oleoyl-CoA; PA(22:6(4Z,7Z,10Z,13Z,16Z,19Z)/18:1(9Z)); PG(16:0/16:0); PGP(22:6(4Z,7Z,10Z,13Z,16Z,19Z)/18:1(9Z)); Phosphate; Pyrophosphate; Water

## References
PMID 3027100, PMID 3755721, PMID 3015943, PMID 1721057, PMID 16682971, PMID 16141072